One subsystem of 1588754.0 (lanl/friendlyNets), a genome-scale metabolic model of Veillonellaceae bacterium DNF00626: 11 reactions and 5 genes.
The model file names no subsystems; reactions are grouped by the subsystem or pathway that their identifiers have in BiGG, VMH, KEGG or MetaCyc, so a group may be only a fragment of its pathway.

- PAN + ATP → ADP + H+ + 4-phosphopantothenate in the cytosol. ATP:pantothenate 4'-phosphotransferase (EC 2.7.1.33), encoded by WP_068719992.1.
- CTP + L-Cysteine + 4-phosphopantothenate → (R)-4'-Phosphopantothenoyl-L-cysteine + PPi + CMP + 2 H+ in the cytosol. (R)-4'-Phosphopantothenate:L-cysteine ligase (EC 6.3.2.5), encoded by WP_068720142.1.
- H+ + (R)-4'-Phosphopantothenoyl-L-cysteine → CO2 + Phosphopantetheine in the cytosol. N-[(R)-4'-Phosphopantothenoyl]-L-cysteine carboxy-lyase (EC 4.1.1.36), encoded by WP_068720142.1.
- Phosphopantetheine + ATP → PPi + Dephospho-CoA in the cytosol. ATP:pantetheine-4'-phosphate adenylyltransferase (EC 2.7.7.3), encoded by WP_068720882.1.
- Dephospho-CoA + ATP → CoA + ADP + H+ in the cytosol. ATP:dephospho-CoA 3'-phosphotransferase (EC 2.7.1.24), encoded by WP_068721006.1.
- ATP + L-Cysteine + 4-phosphopantothenate → PPi + AMP + 2 H+ + (R)-4'-Phosphopantothenoyl-L-cysteine in the cytosol. (R)-4'-Phosphopantothenate:L-cysteine ligase (EC 6.3.2.5, 6.3.2.51), encoded by WP_068720142.1.
- N-Pantothenoylcysteine + ATP → ADP + H+ + (R)-4'-Phosphopantothenoyl-L-cysteine in the cytosol. ATP:pantothenate 4'-phosphotransferase (EC 2.7.1.33), encoded by WP_068719992.1.
- Pantetheine + ATP → ADP + H+ + Phosphopantetheine in the cytosol. ATP:pantothenate 4'-phosphotransferase (EC 2.7.1.33, 2.7.1.34), encoded by WP_068719992.1.
- CoA + apo-ACP → Adenosine 3-5-bisphosphate + ACP in the cytosol. CoA:apo-[acyl-carrier-protein] pantetheinephosphotransferase (EC 2.7.8.-, 2.7.8.7), no gene assigned.
- NADPH + H+ + ALCTT → NADP + 2,3-Dihydroxy-isovalerate in the cytosol. 2,3-Dihydroxy-3-methylbutanoate:NADP+ oxidoreductase (isomerizing) (EC 1.1.1.86), no gene assigned.
- 2,3-Dihydroxy-isovalerate → 3-Methyl-2-oxobutanoate + H2O in the cytosol. 2,3-Dihydroxy-3-methylbutanoate hydro-lyase (EC 4.2.1.9), encoded by WP_068719819.1.

Genes: WP_068720142.1, WP_068719819.1, WP_068721006.1, WP_068720882.1, WP_068719992.1

Subsystem: Pantothenate and CoA biosynthesis